AGORA2 Streptococcus pneumoniae SPAR55: Thiamine metabolism
Organism: Streptococcus pneumoniae SPAR55
9 reactions and 12 genes.

reaction | equation | compartment | EC | gene rule | PMID
THII: tRNA uracil 4-sulfurtransferase | Adenylyl-[ThiS protein] + S-sulfanylcysteine-[IscS protein] + NADPH <=> AMP + HS-[IscS protein] + NADP+ + Thiocarboxy-[ThiS protein] | cytosol | - | 1159211.3.831_15.peg | -
THZPSN: thiazole phosphate synthesis | ATP + L-cysteine + 1-deoxy-D-xylulose 5-phosphate + L-tyrosine => 4-Hydroxy-benzyl alcohol + 4-Methyl-5-(2-phosphoethyl)-thiazole + L-alanine + AMP + CO2 + H2O + H+ + Diphosphate | cytosol | - | SPAR55_RS10625 and unknown genes | -
TMPPP: thiamine-phosphate diphosphorylase | 2-Methyl-4-amino-5-hydroxymethylpyrimidine diphosphate + 4-Methyl-5-(2-phosphoethyl)-thiazole + H+ => Diphosphate + Thiamin monophosphate | cytosol | 2.5.1.3 | SPAR55_RS06470 or SPAR55_RS06505 | -
TMPPP_1: Thiamine-phosphate diphosphorylase | 2-Methyl-4-amino-5-hydroxymethylpyrimidine diphosphate + 4-Methyl-5-[2-(phosphonooxy)ethyl]-1,3-thiazole-2-carboxylate + 2 H+ <=> CO2 + Diphosphate + Thiamin monophosphate | cytosol | - | 1159211.3.660_5.peg or 1159211.3.667_5.peg | -
TMDPK: Thiamin Pyrophosphokinase (Ec 2.7.6.2) | ATP + Thiamin => AMP + H+ + Thiamine diphosphate | cytosol | 2.7.6.2 | SPAR55_RS12680 | -
TMN: thiaminase | H2O + Thiamin => 4-Amino-5-hydroxymethyl-2-methylpyrimidine + 4-Methyl-5-(2-hydroxyethyl)-thiazole + H+ | cytosol | 3.5.99.2 | SPAR55_RS06490 | -
HMPK1: hydroxymethylpyrimidine kinase (ATP) | 4-Amino-5-hydroxymethyl-2-methylpyrimidine + ATP => 4-Amino-2-methyl-5-phosphomethylpyrimidine + ADP + H+ | cytosol | 2.7.1.49 | SPAR55_RS06510 | -
PMPK: phosphomethylpyrimidine kinase | 4-Amino-2-methyl-5-phosphomethylpyrimidine + ATP => 2-Methyl-4-amino-5-hydroxymethylpyrimidine diphosphate + ADP | cytosol | 2.7.4.7 | 1159211.3.668_18.peg | -
HETZK: hydroxyethylthiazole kinase | 4-Methyl-5-(2-hydroxyethyl)-thiazole + ATP => 4-Methyl-5-(2-phosphoethyl)-thiazole + ADP + H+ | cytosol | 2.7.1.50 | SPAR55_RS06465 or SPAR55_RS06500 | -